phaeogem Phytophthora infestans: 3-phosphoinositide degradation
Organism: Phytophthora infestans
6 reactions and 44 genes.

1. 1-phosphatidyl-1D-myo-inositol-3,4,5-trisphosphate 3-phosphohydrolase (3.1.3.67-RXN)
   1-phosphatidyl-1D-myo-inositol 3,4,5-trisphosphate + H2O → a 1-phosphatidyl-1D-myo-inositol 4,5-bisphosphate + phosphate  (cytosol)
   Genes: (PITG_02820T0) or (PITG_01691T0 and PITG_02401T0) or (PITG_04678T0) or (PITG_09986T0)

2. IP3 phosphatase (PHOSPHATIDYLINOSITOL-BISPHOSPHATASE-RXN)
   a 1-phosphatidyl-1D-myo-inositol 4,5-bisphosphate + H2O → a 1-phosphatidyl-1D-myo-inositol 4-phosphate + phosphate  (cytosol)
   Genes: (PITG_12914T0) or (PITG_07247T0) or (PITG_05223T0) or (PITG_11016T0) or (PITG_11794T0) or (PITG_20083T0) or (PITG_09361T0 and PITG_13582T0) or (PITG_06781T0) or (PITG_03053T0) or (PITG_10124T0) or (PITG_06903T0) or (PITG_11999T0) or (PITG_10122T0) or (PITG_10123T0) or (PITG_03051T0) or (PITG_17484T0) or (PITG_03052T0)

3. phosphatidylinositol-3,4,5-trisphosphate 5-phosphatase (RXN-10036)
   1-phosphatidyl-1D-myo-inositol 3,4,5-trisphosphate + H2O → a 1-phosphatidyl-1D-myo-inositol 3,4-bisphosphate + phosphate  (cytosol)
   Genes: (PITG_02820T0) or (PITG_05223T0) or (PITG_20083T0) or (PITG_12914T0) or (PITG_04678T0)

4. 1-phosphatidyl-1D-myo-inositol-3,4-bisphosphate 4-phosphohydrolase (3.1.3.66-RXN)
   a 1-phosphatidyl-1D-myo-inositol 3,4-bisphosphate + H2O → a 1-phosphatidyl-1D-myo-inositol 3-phosphate + phosphate  (cytosol)
   Genes: (PITG_16799T0) or (PITG_09930T0) or (PITG_12548T0)

5. 1-phosphatidyl-1D-myo-inositol-3-phosphate 3-phosphohydrolase (PHOSPHATIDYLINOSITOL-3-PHOSPHATASE-RXN)
   a 1-phosphatidyl-1D-myo-inositol 3-phosphate + H2O → a 1-phosphatidyl-1D-myo-inositol + phosphate  (cytosol)
   Genes: (PITG_16132T0) or (PITG_00440T0) or (PITG_03864T0) or (PITG_07247T0) or (PITG_06930T0) or (PITG_02422T0) or (PITG_14249T0) or (PITG_21504T0 and PITG_13778T0) or (PITG_08184T0) or (PITG_18372T0) or (PITG_15924T0) or (PITG_06929T0 and PITG_06319T0 and PITG_11157T0) or (PITG_12914T0) or (PITG_01452T0) or (PITG_13342T0) or (PITG_08184T0 and PITG_16132T0) or (PITG_15883T0) or (PITG_00299T0)

6. RXN-10947
   a 1-phosphatidyl-1D-myo-inositol 3,4-bisphosphate + H2O → a 1-phosphatidyl-1D-myo-inositol 4-phosphate + phosphate  (cytosol)
   Genes: (PITG_02820T0) or (PITG_04678T0) or (PITG_01691T0 and PITG_02401T0) or (PITG_09986T0)